biotin biosynthesis I in Erysipelotrichaceae bacterium I46
Subsystem of 1834207.0 (lanl/friendlyNets), a genome-scale metabolic model of Erysipelotrichaceae bacterium I46. It holds 9 reactions and 3 genes.
The model file names no subsystems; reactions are grouped by the subsystem or pathway that their identifiers have in BiGG, VMH, KEGG or MetaCyc, so a group may be only a fragment of its pathway.

- S-Adenosyl-L-methionine + Malonyl-acyl-carrierprotein- -> S-Adenosyl-homocysteine + Malonyl-acp-methyl-ester in the cytosol. rxn41452_c0 (EC 2.1.1.197), no gene assigned.
- Malonyl-acp-methyl-ester + Malonyl-acyl-carrierprotein- <-> CO2 + ACP + 3-Ketoglutaryl-ACP-methyl-ester in the cytosol. 3-oxo-glutaryl-[acp] methyl ester synthase, encoded by WP_065531910.1.
- 3-Ketoglutaryl-ACP-methyl-ester + NADPH + H+ <-> 3-Hydroxyglutaryl-ACP-methyl-ester + NADP in the cytosol. 3-oxo-glutaryl-[acp] methyl ester reductase (EC 1.1.1.100), encoded by WP_002609696.1.
- 3-Hydroxyglutaryl-ACP-methyl-ester -> Enoylglutaryl-ACP-methyl-esters + H2O in the cytosol. RXN-11477 (EC 4.2.1.59), encoded by WP_009588610.1.
- NADPH + H+ + Enoylglutaryl-ACP-methyl-esters -> Glutaryl-ACP-methyl-esters + NADP in the cytosol. RXN-11478 (EC 1.3.1.10), no gene assigned.
- Malonyl-acyl-carrierprotein- + Glutaryl-ACP-methyl-esters -> CO2 + ACP + 3-Ketopimeloyl-ACP-methyl-esters in the cytosol. RXN-11479 (EC 2.3.1.41), no gene assigned.
- 3-Ketopimeloyl-ACP-methyl-esters + NADPH + H+ <-> NADP + 3-hydroxypimeloyl-ACP-methyl-esters in the cytosol. 3-oxo-pimeloyl-[acp] methyl ester reductase (EC 1.1.1.100), encoded by WP_002609696.1.
- 3-hydroxypimeloyl-ACP-methyl-esters -> Enoylpimeloyl-ACP-methyl-esters + H2O in the cytosol. RXN-11481 (EC 4.2.1.59), encoded by WP_009588610.1.
- NADPH + H+ + Enoylpimeloyl-ACP-methyl-esters -> NADP + O-[S-(6-methoxycarbonylhexanoyl)pantetheine-4'-phosphoryl]-L-serine(1-) residue in the cytosol. RXN-11482 (EC 1.3.1.10), no gene assigned.